Membrane Lipid Metabolism in an organism or community that the file does not name
Subsystem of iEZ481_Citrat-MOPS (JuBiotech/Supplement_to_Heinzel_et_al._MaxEnt_2024), a genome-scale metabolic model of an organism or community that the file does not name. It holds 20 reactions and 20 genes.

1. accDA
   atp + accoa + hco3 => 2 h + adp + pi + malcoa  (cytoplasm)
   Genes: accDA

2. fas-IB_1 (fas_IB_1)
   h + malcoa + ACP <=> coa + malACP  (cytoplasm)
   Genes: fas-IB_1

3. Beta-ketoacyl-ACP synthase (KAS14), EC 2.3.1.-, 2.3.1.179, 2.3.1.180
   acACP + malACP => h + co2 + ACP + actACP  (cytoplasm)
   Genes: KAS14

4. fas-IA_1 (fas_IA_1)
   h + accoa + ACP => coa + acACP  (cytoplasm)
   Genes: fas-IA_1

5. FASC140
   17 h + 12 nadph + 5 malACP + actACP => 6 h2o + 12 nadp + 5 co2 + 5 ACP + C140ACP  (cytoplasm)
   Genes: FASC140

6. pacs
   glyc3p + 0.004 C140ACP + 0.438 C160ACP + 0.01 C180ACP + 0.004 C161ACP + 0.544 C181ACP => ACP + AGL3P  (cytoplasm)
   Genes: Phospholipid-step

7. plsC
   0.004 C140ACP + 0.438 C160ACP + 0.01 C180ACP + 0.004 C161ACP + 0.544 C181ACP + AGL3P => ACP + pa-EC  (cytoplasm)
   Genes: plsC

8. cdsA
   h + pa-EC + ctp <=> cdpdag-EC + ppi  (cytoplasm)
   Genes: cdsA

9. pgsA2
   glyc3p + cdpdag-EC <=> cmp + pgp-EC  (cytoplasm)
   Genes: pgsA2

10. r2_7_8_a
   h2o + pgp-EC => pi + pg-EC  (cytoplasm)
   Genes: r2_7_8_a

11. cdsB
   cdpdag-EC + ser-L <=> cmp + ps-EC  (cytoplasm)
   Genes: cdsB

12. r2_7_8_b
   cdpdag-EC => PIT  (cytoplasm)
   Genes: r2_7_8_b

13. r2_7_8_c
   PIT => PIM  (cytoplasm)
   Genes: r2_7_8_c

14. FASC150
   18.5 h + 13 nadph + 5.5 malACP + actACP => 6.5 h2o + 13 nadp + 5.5 co2 + 5.5 ACP + C150ACP  (cytoplasm)
   Genes: FASC150

15. FASC160
   20 h + 14 nadph + 6 malACP + actACP => 7 h2o + 14 nadp + 6 co2 + 6 ACP + C160ACP  (cytoplasm)
   Genes: FASC160

16. FASC180
   23 h + 16 nadph + 7 malACP + actACP => 8 h2o + 16 nadp + 7 co2 + 7 ACP + C180ACP  (cytoplasm)
   Genes: FASC180

17. FASC161
   19 h + 13 nadph + 6 malACP + actACP => 7 h2o + 13 nadp + 6 co2 + 6 ACP + C161ACP  (cytoplasm)
   Genes: FASC161

18. FASC181
   22 h + 15 nadph + 7 malACP + actACP => 8 h2o + 15 nadp + 7 co2 + 7 ACP + C181ACP  (cytoplasm)
   Genes: FASC181

19. ddl
   atp + 2 ala-D <=> 3 h + adp + pi + ALAALA  (cytoplasm)
   Genes: ddl

20. murI
   glu-D <=> glu-L  (cytoplasm)
   Genes: murI